Phenylpropanoid biosynthesis in an organism or community that the file does not name
Subsystem of 1496.3081.PATRIC.KEGGprot.bhi (csbl/cdifficile_diet_interactions), a genome-scale metabolic model of an organism or community that the file does not name. It holds 4 reactions and 3 genes.
The model file names no subsystems; reactions are grouped by the subsystem or pathway that their identifiers have in BiGG, VMH, KEGG or MetaCyc, so a group may be only a fragment of its pathway.
The model names genes by KEGG entries, such as bce:BC4378. These are probably homologs, not this organism's own genes.

reaction | equation | compartment | EC | gene rule | PMID
S-Adenosyl-L-Methionine:Caffeoyl-Coa 3-O-Methyltransferase | 5-Hydroxyferuloyl-CoA + S-Adenosyl-L-methionine <=> Sinapoyl-CoA + S-Adenosyl-homocysteine + H+ | cytosol | 2.1.1.104 | bce:BC4378 | -
phenylacrylic acid decarboxylase | 4-Coumarate + H+ => 4-Vinylphenol + CO2 | cytosol | 4.1.1.- | din:Selin_2041 | -
rxn02415 | Caffeate + H+ => 3,4-Dihydroxystyrene + CO2 | cytosol | 4.1.1.- | din:Selin_2041 | -
Beta-D-Glucosyl-2-Coumarinate Glucohydrolase | beta-D-Glucosyl-2-coumarinate + H2O <=> 2-Coumarinate + beta-D-Glucose | cytosol | 3.2.1.21 | now:GBF35_11770 | -